Starch and sucrose metabolism in Sneathia sanguinegens
Subsystem of 40543.27 (emmamglass/ProbioticsAndWomensHealth), a genome-scale metabolic model of Sneathia sanguinegens. It holds 10 reactions and 14 genes.
The model file names no subsystems; reactions are grouped by the subsystem or pathway that their identifiers have in BiGG, VMH, KEGG or MetaCyc, so a group may be only a fragment of its pathway.
Identifiers like ocn:CUC15_19290 are KEGG genes, often of other species, which seem to stand in for this genome's matching genes.

1. 1,4-alpha-D-Glucan:orthophosphate alpha-D-glucosyltransferase, EC 2.4.1.1
   Glucose-1-phosphate + Amylose <=> Starch + Phosphate  (cytosol)
   Genes: ocn:CUC15_19290 or sns:VC03_04835 or sns:VC03_05875 or smf:Smon_0421 or sns:VC03_02610

2. D-Glucoside glucohydrolase, EC 3.2.1.21
   D-Glucoside + H2O <=> ROH + D-Glucose  (cytosol)
   Genes: noa:BKM31_32915

3. Cellobiose Glucohydrolase, EC 3.2.1.21
   CELB + H2O <=> 2 beta-D-Glucose  (cytosol)
   Genes: noa:BKM31_32915

4. Protein-N(pai)-phosphohistidine:sugar N(pai)-phosphotransferase, EC 2.7.1.69
   Maltose + Protein N-pros-phosphohistidine <=> maltose-6-phosphate + Protein histidine  (cytosol)
   Genes: esg:EsVE80_01320 or sns:VC03_04105 or sns:VC03_04340

5. Maltose-6'-phosphate 6-phosphoglucohydrolase, EC 3.2.1.122
   H2O + maltose-6-phosphate <=> ALPHA-D-GLUCOSE + 6-O-phosphonato-alpha-D-glucopyranose  (cytosol)
   Genes: elp:P12B_c3817

6. Alpha,Alpha-Trehalose-6-Phosphate Phosphoglucohydrolase, EC 3.2.1.122
   H2O + Trehalose 6-phosphate <=> ALPHA-D-GLUCOSE + 6-O-phosphonato-alpha-D-glucopyranose  (cytosol)
   Genes: elp:P12B_c3817

7. rxn11965, EC 2.7.1.69
   TRHL + Protein N-pros-phosphohistidine <=> Trehalose 6-phosphate + Protein histidine  (cytosol)
   Genes: sns:VC03_04340

8. R06212, EC 2.7.1.69
   Sucrose + Protein N-pros-phosphohistidine <=> 6-Phosphosucrose + Protein histidine  (cytosol)
   Genes: sns:VC03_05115 or lgo:JCM16774_0738

9. Adenosine Diphosphate Glucose Pyrophosphorylase, EC 2.7.7.27
   ATP + Glucose-1-phosphate => ADPglucose + PPi  (cytosol)
   Genes: sns:VC03_03445

10. beta-D-Glucose 1-phosphate 1,6-phosphomutase, EC 5.4.2.6
   beta-D-Glucose 1-phosphate <=> beta-D-Glucose 6-phosphate  (cytosol)
   Genes: cdy:F3K33_08785

Genes: ocn:CUC15_19290, sns:VC03_04835, sns:VC03_05875, smf:Smon_0421, sns:VC03_02610, noa:BKM31_32915, esg:EsVE80_01320, sns:VC03_04105, sns:VC03_04340, sns:VC03_03445, elp:P12B_c3817, cdy:F3K33_08785, sns:VC03_05115, lgo:JCM16774_0738